Biosynthesis of unsaturated fatty acids in an organism or community that the file does not name
Subsystem of complete metabolite info (LewisLabUCSD/celegans_reconciliation), a genome-scale metabolic model of an organism or community that the file does not name. It holds 16 reactions and 26 genes.

reaction | equation | compartment | EC | gene rule | PMID
steroyl-CoA,hydrogen-donor:oxygen oxidoreductase | nrdh_ox [extracellular space] + Squalene [cytosol] + 2 Fnm2masn [cytosol] -> 2 h_i [cytosol] + octpam [cytosol] + 2 N2-Formyl-N1-(5-phospho-D-ribosyl)glycinamide [nucleus] | several | - | fat-7 or fat-6 | -
Archidonyl-CoA thioesterase | h_i [cytosol] + Arachidonic acid [extracellular space] -> Guanine [mitochondrion] + CO2 [nucleus] + Arachidyl carnitine [mitochondrion] | several | - | K05B2.4 or (W03D8.8 or T05E7.1) or C31H5.6 or (C17C3.1 or C17C3.3 or C37H5.13 or F25E2.3) | -
long chain fatty acid elongation (Stearidonoyl-CoA to Icosatetraenoyl-CoA) | 3 Guanine [mitochondrion] + 2 NADH [cytosol] + (alpha-D-Mannosyl)8-beta-D-mannosyl-diacetylchitobiosyldiphosphodolichol [cytosol] + stachyose [cytosol] -> Carbon monoxide [extracellular space] + h_i [cytosol] + CO2 [nucleus] + 2 NAD+ [extracellular space] + eet [cytosol] | several | - | (elo-1 or elo-2) and let-767 and hpo-8 and art-1 | -
OMEGA3-fatty acid desaturase | nrdh_ox [extracellular space] + 2 Fnm2masn [cytosol] + eet [cytosol] -> 2 h_i [cytosol] + 2 N2-Formyl-N1-(5-phospho-D-ribosyl)glycinamide [nucleus] + tmesulf [cytosol] | several | - | fat-1 | -
Linoleoyl-CoA hydrolase | h_i [cytosol] + L Kynurenine [cytosol] -> Guanine [mitochondrion] + CO2 [nucleus] + Lipoyl-AMP [cytosol] | several | - | K05B2.4 or (W03D8.8 or T05E7.1) or C31H5.6 or (C17C3.1 or C17C3.3 or C37H5.13 or F25E2.3) | -
long chain fatty acid elongation (Linolenoyl-CoA to Eicosatrienoyl-CoA) | 3 Guanine [mitochondrion] + 2 NADH [cytosol] + (alpha-D-Mannosyl)8-beta-D-mannosyl-diacetylchitobiosyldiphosphodolichol [cytosol] + lmyrcar [mitochondrion] -> Carbon monoxide [extracellular space] + h_i [cytosol] + CO2 [nucleus] + 2 NAD+ [extracellular space] + 2,3-diketo-5-methylthio-1-phosphopentane [cytosol] | several | - | (elo-1 or elo-2) and let-767 and hpo-8 and art-1 | -
DELTA5-fatty-acid desaturase | nrdh_ox [extracellular space] + 2 Fnm2masn [cytosol] + 2,3-diketo-5-methylthio-1-phosphopentane [cytosol] -> 2 h_i [cytosol] + Arachidonic acid [extracellular space] + 2 N2-Formyl-N1-(5-phospho-D-ribosyl)glycinamide [nucleus] | several | - | fat-4 | -
DELTA5-fatty-acid desaturase | nrdh_ox [extracellular space] + Arachidonic acid [extracellular space] + 2 Fnm2masn [cytosol] -> 2 h_i [cytosol] + 2 N2-Formyl-N1-(5-phospho-D-ribosyl)glycinamide [nucleus] + tmesulf [cytosol] | several | - | fat-4 | -
Stearoyl-CoA thioesterase | h_i [cytosol] + Squalene [cytosol] -> Guanine [mitochondrion] + CO2 [nucleus] + Trans-Oct-2-enoyl-CoA [mitochondrion] | several | - | K05B2.4 or (W03D8.8 or T05E7.1) or C31H5.6 or (C17C3.1 or C17C3.3 or C37H5.13 or F25E2.3) | -
long chain fatty acid elongation (Palmitoleyl-coA to Vaccenyl-coA) | 3 Guanine [mitochondrion] + 2 NADH [cytosol] + (alpha-D-Mannosyl)8-beta-D-mannosyl-diacetylchitobiosyldiphosphodolichol [cytosol] + fa16p1n7 [cytosol] -> Carbon monoxide [extracellular space] + h_i [cytosol] + CO2 [nucleus] + 2 NAD+ [extracellular space] + UTP C9H11N2O15P3 [extracellular space] | several | - | (elo-1 or elo-2 or elo-3 or elo-4 or elo-5 or elo-6 or elo-7 or elo-9) and let-767 and hpo-8 and art-1 | -
OMEGA3-fatty acid desaturase | nrdh_ox [extracellular space] + 2 Fnm2masn [cytosol] + 2,3-diketo-5-methylthio-1-phosphopentane [cytosol] -> 2 h_i [cytosol] + 2 N2-Formyl-N1-(5-phospho-D-ribosyl)glycinamide [nucleus] + eet [cytosol] | several | - | fat-1 | -
DELTA12-fatty-acid desaturase | nrdh_ox [extracellular space] + octpam [cytosol] + 2 Fnm2masn [cytosol] -> 2 h_i [cytosol] + 2 N2-Formyl-N1-(5-phospho-D-ribosyl)glycinamide [nucleus] + L Kynurenine [cytosol] | several | - | fat-2 | -
OMEGA3-fatty acid desaturase | nrdh_ox [extracellular space] + 2 Fnm2masn [cytosol] + L Kynurenine [cytosol] -> 2 h_i [cytosol] + 2 N2-Formyl-N1-(5-phospho-D-ribosyl)glycinamide [nucleus] + lmyrcar [cytosol] | several | - | fat-1 | -
DELTA6-fatty-acid desaturase | nrdh_ox [extracellular space] + 2 Fnm2masn [cytosol] + lmyrcar [cytosol] -> 2 h_i [cytosol] + 2 N2-Formyl-N1-(5-phospho-D-ribosyl)glycinamide [nucleus] + stachyose [cytosol] | several | - | fat-3 | -
linoleoyl-CoA desaturase | nrdh_ox [extracellular space] + 2 Fnm2masn [cytosol] + L Kynurenine [cytosol] -> 2 h_i [cytosol] + 2 N2-Formyl-N1-(5-phospho-D-ribosyl)glycinamide [nucleus] + lmyrcar [mitochondrion] | several | - | fat-3 | -
DELTA9-fatty-acid desaturase | nrdh_ox [extracellular space] + Phenylpyruvate [nucleus] + 2 Fnm2masn [cytosol] -> 2 h_i [cytosol] + 2 N2-Formyl-N1-(5-phospho-D-ribosyl)glycinamide [nucleus] + fa16p1n7 [cytosol] | several | - | fat-5 | -

Genes: fat-7, fat-6, fat-2, fat-1, fat-3, elo-1, elo-2, let-767, hpo-8, art-1, fat-4, fat-5, elo-3, elo-4, elo-5, elo-6, elo-7, elo-9, K05B2.4, W03D8.8, T05E7.1, C31H5.6, C17C3.1, C17C3.3, C37H5.13, F25E2.3